One subsystem of 28037.232 (emmamglass/Bacterial_Pathogens_GENRE_Database), a genome-scale metabolic model of Streptococcus mitis: 3 reactions and 5 genes.
The model file names no subsystems; reactions are grouped by the subsystem or pathway that their identifiers have in BiGG, VMH, KEGG or MetaCyc, so a group may be only a fragment of its pathway.
Identifiers like colw:A3Q33_02675 are KEGG genes, often of other species, which seem to stand in for this genome's matching genes.

1. 2-Aminomuconate Aminohydrolase, EC 3.5.99.5
   o-Aminomuconate + H2O -> 4-Oxalocrotonate + NH3  (cytosol)
   Genes: colw:A3Q33_02675

2. Indole Acetamide Hydrolase, EC 3.5.1.4
   Indole-3-acetamide + H2O -> Indoleacetate + NH3  (cytosol)
   Genes: fbt:D770_25305 or vei:Veis_0353 or lagg:B0E33_10030

3. Acetyl-CoA:aralkylamine N-acetyltransferase, EC 2.3.1.87
   Serotonin + Acetyl-CoA -> N-Acetylserotonin + CoA + H+  (cytosol)
   Genes: sff:FOB90_08355

Subsystem: Tryptophan metabolism